target_model_Cluster14_nrps (kaist-sbml/gem): Histidine Metabolism
Organism: an organism or community that the file does not name
13 reactions and 16 genes.

reaction | equation | compartment | EC | gene rule | PMID
phosphoribosylpyrophosphate synthetase | alpha-D-Ribose 5-phosphate + ATP <=> AMP + H+ + 5-Phospho-alpha-D-ribose 1-diphosphate | cytoplasm | 2.7.6.1 | XNR_RS10225 | -
ATP phosphoribosyltransferase | 5-Phospho-alpha-D-ribose 1-diphosphate + ATP => 1-(5-Phosphoribosyl)-ATP + Diphosphate | cytoplasm | 2.4.2.17 | XNR_RS26825 | -
phosphoribosyl-ATP pyrophosphatase | 1-(5-Phosphoribosyl)-ATP + H2O => Diphosphate + 1-(5-Phosphoribosyl)-AMP + H+ | cytoplasm | 3.6.1.31 | XNR_RS26820 | -
phosphoribosyl-AMP cyclohydrolase | 1-(5-Phosphoribosyl)-AMP + H2O => 1-(5-Phosphoribosyl)-5-[(5-phosphoribosylamino)methylideneamino]imidazole-4-carboxamide | cytoplasm | 3.5.4.19 | XNR_RS23940 | -
1-(5-phosphoribosyl)-5-[(5-phosphoribosylamino)methylideneamino)imidazole-4-carboxamide isomerase (irreversible) | 1-(5-Phosphoribosyl)-5-[(5-phosphoribosylamino)methylideneamino]imidazole-4-carboxamide => 5-[(5-phospho-1-deoxyribulos-1-ylamino)methylideneamino]-1-(5-phosphoribosyl)imidazole-4-carboxamide | cytoplasm | - | XNR_RS23915 | -
Imidazole-glycerol-3-phosphate synthase | 5-[(5-phospho-1-deoxyribulos-1-ylamino)methylideneamino]-1-(5-phosphoribosyl)imidazole-4-carboxamide + L-Glutamine => 5-Amino-1-(5-Phospho-D-ribosyl)imidazole-4-carboxamide + L-Glutamate + D-erythro-1-(Imidazol-4-yl)glycerol 3-phosphate + H+ | cytoplasm | 2.4.2.-, 4.1.3.-, 4.3.2. | XNR_RS23925 and XNR_RS23910 | -
imidazoleglycerol-phosphate dehydratase | D-erythro-1-(Imidazol-4-yl)glycerol 3-phosphate => 3-(Imidazol-4-yl)-2-oxopropyl phosphate + H2O | cytoplasm | 4.2.1.19 | XNR_RS23900 | -
histidinol-phosphate transaminase | 3-(Imidazol-4-yl)-2-oxopropyl phosphate + L-Glutamate => L-Histidinol phosphate + 2-Oxoglutarate | cytoplasm | 2.6.1.9 | XNR_RS24600 or XNR_RS23895 or XNR_RS14570 | -
histidinol-phosphatase | L-Histidinol phosphate + H2O => Phosphate + L-Histidinol | cytoplasm | 3.1.3.15 | XNR_RS07905 | -
histidinol dehydrogenase | 2 NAD+ + L-Histidinol + H2O => 3 H+ + L-Histidine + 2 NADH | cytoplasm | 1.1.1.23 | XNR_RS23890 | -
histidase | L-Histidine => Ammonium + Urocanate | cytoplasm | - | XNR_RS19945 | -
urocanase | Urocanate + H2O => 4-Imidazolone-5-propanoate | cytoplasm | 4.2.1.49 | XNR_RS12985 | -
imidazolonepropionase | H2O + 4-Imidazolone-5-propanoate => H+ + N-Formimidoyl-L-glutamate | cytoplasm | 3.5.2, 3.5.2.7 | XNR_RS09760 | -